One subsystem of AGORA2 Bacillus cereus BAG1O 1, a genome-scale metabolic model of Bacillus cereus BAG1O 1, version 2.01: 3 reactions and 23 genes.

reaction | equation | compartment | EC | gene rule | PMID
Superoxide Dismutase | 2 H+ + 2 superoxide -> Hydrogen peroxide + O2 | cytosol | 1.15.1.1 | IC7_RS06605 or IC7_RS19510 or IC7_RS09735 | -
hydrogen peroxide reductase (thioredoxin) | Hydrogen peroxide + Reduced thioredoxin -> 2 H2O + Oxidized thioredoxin | cytosol | 1.11.1.7 | IC7_RS07735 or IC7_RS23710 or WP_000850852.1 or IC7_RS00665 or WP_000841326.1 or IC7_RS23640 or IC7_RS15985 or IC7_RS10145 or IC7_RS19105 or IC7_RS22805 or WP_001050875.1 or WP_000634904.1 or IC7_RS14250 | -
Hydrogen-Peroxide:Hydrogen-Peroxide Oxidoreductase Ec:1.11.1.6 | 2 Hydrogen peroxide -> 2 H2O + O2 | cytosol | 1.11.1.6 | (IC7_RS27150 or IC7_RS27605 or WP_001003608.1 or WP_000184219.1 or IC7_RS17855 or IC7_RS09030 or WP_000829767.1) or (IC7_RS09030 or WP_000829767.1 or IC7_RS17855 or WP_000184219.1 or WP_001003608.1 or IC7_RS27605 or IC7_RS27150) | -

Genes: IC7_RS06605, IC7_RS19510, IC7_RS09735, IC7_RS07735, IC7_RS23710, WP_000850852.1, IC7_RS00665, WP_000841326.1, IC7_RS23640, IC7_RS15985, IC7_RS10145, IC7_RS19105, IC7_RS22805, WP_001050875.1, WP_000634904.1, IC7_RS14250, IC7_RS27150, IC7_RS27605, WP_001003608.1, WP_000184219.1, IC7_RS17855, IC7_RS09030, WP_000829767.1

Subsystem: ROS detoxification